adenosine ribonucleotides de novo biosynthesis in Phenylobacterium zucineum
Subsystem of Phenylobacterium-zucineum (paromita98/RECONSTRUCTION-OF-GENOME-SCALE-METABOLIC-MODEL), a genome-scale metabolic model of Phenylobacterium zucineum. It holds 5 reactions and 3 genes.

1. ATP:AMP phosphotransferase (rxn00097_c0), EC 2.7.4.3
   H+ + ATP + AMP <=> 2 ADP  (cytosol)
   Genes: NC_011144_1_1430258_1430818

2. IMP:L-aspartate ligase (GDP-forming) (rxn00838_c0), EC 6.3.4.4
   IMP + GTP + L-Aspartate => 2 H+ + Phosphate + GDP + Adenylosuccinate  (cytosol)
   Genes: NC_011144_1_412219_413502

3. N6-(1,2-dicarboxyethyl)AMP AMP-lyase (fumarate-forming) (rxn00800_c0), EC 4.3.2.2
   Adenylosuccinate <=> AMP + Fumarate  (cytosol)
   Genes: NC_011144_1_1134761_1133478

4. 1-(5'-Phosphoribosyl)-5-amino-4-(N-succinocarboxamide)-imidazole AMP-lyase (rxn03136_c0), EC 4.3.2.2
   SAICAR <=> H+ + Fumarate + AICAR  (cytosol)
   Genes: NC_011144_1_1134761_1133478

5. ATP:dAMP phosphotransferase (rxn01127_c0), EC 2.7.4.3
   H+ + ATP + dAMP <=> ADP + dADP  (cytosol)
   Genes: NC_011144_1_1430258_1430818

Genes: NC_011144_1_1430258_1430818, NC_011144_1_1134761_1133478, NC_011144_1_412219_413502